Anaplerotic Reactions in Escherichia coli str. K-12 substr. MG1655
Subsystem of iML1515 (Training Subset) (meilerlab/ChemGIME), a genome-scale metabolic model of Escherichia coli str. K-12 substr. MG1655. It holds 6 reactions and 8 genes.
The model file names no subsystems; reactions are grouped by the subsystem or pathway that their identifiers have in BiGG, VMH, KEGG or MetaCyc, so a group may be only a fragment of its pathway.

1. Inorganic diphosphatase (PPA), EC 3.6.1.1
   H2O + Diphosphate => H+ + 2 Phosphate  (cytosol)
   Genes: umpG or ppx or ppa

2. Phosphoenolpyruvate carboxykinase (PPCK), EC 4.1.1.49
   ATP + Oxaloacetate => Phosphoenolpyruvate + ADP + CO2  (cytosol)
   Genes: pck

3. Isocitrate lyase (ICL), EC 4.1.3.1
   Isocitrate => Glyoxylate + Succinate  (cytosol)
   Genes: aceA

4. Malate synthase (MALS), EC 2.3.3.9
   Acetyl-CoA + Glyoxylate + H2O => Coenzyme A + H+ + L-Malate  (cytosol)
   Genes: aceB or glcB

5. Malic enzyme (NAD) (ME1), EC 1.1.1.38, 1.1.1.39
   L-Malate + Nicotinamide adenine dinucleotide => CO2 + Nicotinamide adenine dinucleotide - reduced + Pyruvate  (cytosol)
   Genes: maeA

6. Inorganic triphosphatase (PPA2), EC 3.6.1.25
   H2O + Inorganic triphosphate => H+ + Phosphate + Diphosphate  (cytosol)
   Genes: ppx or umpG